Exchange/demand reaction in Clostridium acetobutylicum DSM 1731
Subsystem of AGORA2 Clostridium acetobutylicum DSM 1731, a genome-scale metabolic model of Clostridium acetobutylicum DSM 1731, version 2.01. It holds 159 reactions and 108 genes.

1. Demand for ATP, Cytosolic
   ATP + H2O -> ADP + H+ + phosphate  (cytosol)

2. DNA replication
   -> DNA replication  (cytosol)
   Genes: holA and SMB_RS10570 and SMB_RS16465 and (SMB_RS09860 or SMB_RS19080 or SMB_RS04965 or SMB_RS12185) and SMB_RS09930 and dnaA and topA and SMB_RS08400 and (ligA or ligA) and dnaX and pcrA and gyrB and SMB_RS01710 and (dnaG or SMB_RS05925) and priA and SMB_RS08405 and gyrA and scpB and unknown gene and smc and unknown gene and dnaN and (dnaE or SMB_RS02800)

3. Protein biosynthesis
   -> Protein biosynthesis  (cytosol)
   Genes: rpsM and pheS and rpsL and rpsF and rpsH and tilS and asnS and pheT and (gatC or gatC) and metG and rplL and rplX and rplN and (gatA or gatA) and rpmG and fmt and rpsR and rplP and rplR and rplM and (gatB or gatB) and cysS and (rpsD or rpsD or rpsD) and alaS and rpmI and thrS and rpsQ and (aspS or aspS or aspS) and trpS and rpmA and rpmF and argS and lysS and rpmE and rpsC and rpmH and rpmB and rplQ and rpmC and (tyrS or tyrS) and rplD and gltX and rplB and rplT and rpsK and rpsI and rplA and rplW and rplS and rplO and rpmJ and rplF and SMB_RS15960 and (serS or serS) and rpsU and rpsO and rpsP and rpsG and rpsE and rplC and rpmD and unknown gene and ileS and rplJ and leuS and unknown gene and rplU and rplE and rpsT and rpsJ and rpsB and hisS and rplV and unknown gene and rplI and rpsS and SMB_RS12270

4. RNA transcription
   -> RNA transcription  (cytosol)
   Genes: rpoB and unknown genes and rpoD and SMB_RS15880 and rpoC and rnc and unknown gene and nusA and rnpA and trmD and unknown genes

Boundary reactions, cytosol, leaves the system: 2-(Hydroxymethyl)phenol; 4-Hydroxy-benzyl alcohol; 5-deoxyribose; 5-Methylthio-D-ribose; S-Adenosyl-4-methylthio-2-oxobutanoate; Hydroquinone; Biotin; 5-Deoxyadenosine; teichuronic acid (GlcA + GalNac, 45 repeating unit); [ThiS protein].

Boundary reactions, cytosol, both ways: 4,5-dihydroxy-2,3-pentanedione; Produced biomass; Peptidoglycan polymer (n-1 subunits); Sulfur; Thiocarboxy-[ThiS protein].

Boundary reactions, extracellular space, both ways: 1,2-Diacyl-sn-glycerol (dioctadecanoyl, n-C18:0); 4-Aminobutanoate; 4-Aminobenzoate; 7-Aminoclonazepam; Acetate; Acetaldehyde; Acetone; N-acetyl-D-glucosamine; Adenosylcobalamin; 2-Oxoglutarate; D-alanine; L-alanine; L-alanyl-L-aspartate; L-alanyl-L-glutamine; L-alanyl-L-glutamate; L-alanylglycine; L-alanyl-L-histidine; L-alanyl-L-leucine; L-alanyl-L-threonine; 7-Amino Nitrozepam; L-arabinose; Arabinotriose; Arbutin; L-aspartate; Biotin; butanol; Butyrate; benzoate; Benzamide; calcium(2+); Cob(I)alamin; Cob(II)alamin; Cadmium; cellobiose; L-cysteinylglycine; Chloramphenicol; Choline; Choline sulfate; Chloride; Carbon dioxide; Co2+; L-Carnitine; Cu2+; Clonazepam; Gemcitabine; 2,2-Difluorodeoxyuridine; Ethanolamine; Ethanol; Fe2+; Fe3+; Ferrichrome; Folate; Formate; D-Fructose; Fumarate; D-Galactose; galactitol; D-Glucosamine; glycolaldehyde; D-glucose; D-gluconate; L-glutamine; L-glutamate; Glycine; Glycyl-L-asparagine; Glycyl-L-aspartate; glycine betaine; Glycerol; Glycerol 3-phosphate; Gly-Cys; Glycyl-L-glutamine; Glycyl-L-glutamate; Glycylleucine; Glycyl-L-methionine; Glycylphenylalanine; Glycylproline; Glycyl-L-tyrosine; proton; Hydrogen; Water; Hg2+; Hypoxanthine; L-Idonate; L-isoleucine; potassium; D-lactate; L-lactate; Lactose; L-leucine; L-lysine; L-malate; Maltose; D-Mannose; D-Methionine; L-methionine; L-methionyl-L-alanine; L-methionine-R-sulfoxide; L-Methionine Sulfoxide; magnesium; Mn2+; D-Mannitol; Molybdate; Menaquinone 7; Sodium; Nitrosochloramphenicol; Ammonium; Nitrite; Nitrazepam, Benzalin, Neozepam; O2; Lead; p-Cresol; Protoheme; hydrogenphosphate; Pimelate; (R)-Pantothenate; Diphosphate; L-proline; Putrescine; Pyridoxine; Riboflavin; Salicin; D-glucitol; D-serine; L-serine; Siroheme; sulfate; Spermidine; starch, structure 1 (1,6-{7[1,4-Glc], 4[1,4-Glc]}); starch, structure 2 (1,6-{2[1,4-Glc], [1,4-Glc]}); Succinate; Sucrose; Thiamin; Trehalose; L-tryptophan; uracil; Urea; L-valine; Xanthine; aldehydo-D-xylose; Zinc.

Genes: holA, SMB_RS10570, SMB_RS16465, SMB_RS09860, SMB_RS19080, SMB_RS04965, SMB_RS12185, SMB_RS09930, dnaA, topA, SMB_RS08400, ligA, dnaX, pcrA, gyrB, SMB_RS01710, dnaG, SMB_RS05925, priA, SMB_RS08405, gyrA, scpB, smc, dnaN, dnaE, SMB_RS02800, rpsM, pheS, rpsL, rpsF, rpsH, tilS, asnS, pheT, gatC, metG, rplL, rplX, rplN, gatA, rpmG, fmt, rpsR, rplP, rplR, rplM, gatB, cysS, rpsD, alaS, rpmI, thrS, rpsQ, aspS, trpS, rpmA, rpmF, argS, lysS, rpmE, rpsC, rpmH, rpmB, rplQ, rpmC, tyrS, rplD, gltX, rplB, rplT, rpsK, rpsI, rplA, rplW, rplS, rplO, rpmJ, rplF, SMB_RS15960, serS, rpsU, rpsO, rpsP, rpsG, rpsE, rplC, rpmD, ileS, rplJ, leuS, rplU, rplE, rpsT, rpsJ, rpsB, hisS, rplV, rplI, rpsS, SMB_RS12270, rpoB, rpoD, SMB_RS15880, rpoC, rnc, nusA, rnpA, trmD